Phenylalanine metabolism in Eubacterium ventriosum ATCC 27560
Subsystem of AGORA 1.03 Eubacterium ventriosum ATCC 27560, a genome-scale metabolic model of Eubacterium ventriosum ATCC 27560. It holds 11 reactions and 11 genes.

reaction | equation | compartment | EC | gene rule | PMID
3-deoxy-D-arabino-heptulosonate 7-phosphate synthetase | D-Erythrose 4-phosphate + Water + Phosphoenolpyruvate -> 2-Dehydro-3-deoxy-D-arabino-heptonate 7-phosphate + hydrogenphosphate | cytosol | 2.5.1.54 | 411463.4.peg.1886 | -
3-dehydroquinate synthase | 2-Dehydro-3-deoxy-D-arabino-heptonate 7-phosphate -> 3-Dehydroquinate + hydrogenphosphate | cytosol | 4.2.3.4 | 411463.4.peg.1789 | -
3-dehydroquinate dehydratase, irreversible | 3-Dehydroquinate -> 3-Dehydroshikimate + Water | cytosol | 4.2.1.10 | 411463.4.peg.985 | -
shikimate dehydrogenase | 3-Dehydroshikimate + proton + Nicotinamide adenine dinucleotide phosphate - reduced <-> Nicotinamide adenine dinucleotide phosphate + Shikimate | cytosol | 1.1.1.25, 1.1.1.282 | 411463.4.peg.984 | -
shikimate kinase | ATP + Shikimate -> ADP + proton + Shikimate 5-phosphate | cytosol | 2.7.1.71 | 411463.4.peg.170 or 411463.4.peg.985 | -
3-phosphoshikimate 1-carboxyvinyltransferase | Phosphoenolpyruvate + Shikimate 5-phosphate <-> 5-O-(1-Carboxyvinyl)-3-phosphoshikimate + hydrogenphosphate | cytosol | 2.5.1.19 | 411463.4.peg.1985 | -
chorismate synthase | 5-O-(1-Carboxyvinyl)-3-phosphoshikimate -> chorismate + hydrogenphosphate | cytosol | 4.2.3.5 | 411463.4.peg.399 | -
chorismate mutase | chorismate -> Prephenate | cytosol | 5.4.99.5 | 411463.4.peg.1351 | -
L-arogenate:2-oxoglutarate aminotransferase | L-Arogenate + Oxaloacetate <-> L-aspartate(1-) + Prephenate | cytosol | - | 411463.4.peg.2435 or 411463.4.peg.917 | -
prephenate dehydratase | proton + Prephenate -> carbon dioxide + Water + keto-phenylpyruvate | cytosol | 4.2.1.51, 4.2.1.91 | 411463.4.peg.1351 | -
Phenylalanine Transaminase | 2-Oxoglutarate + L-phenylalanine <-> L-glutamate(1-) + keto-phenylpyruvate | cytosol | 2.6.1.1, 2.6.1.5, 2.6.1.57 | 411463.4.peg.917 or 411463.4.peg.1367 | -